Alanine and aspartate metabolism in Streptococcus pneumoniae 2081074
Subsystem of AGORA2 Streptococcus pneumoniae 2081074, a genome-scale metabolic model of Streptococcus pneumoniae 2081074, version 2.01. It holds 9 reactions and 9 genes.

- L-alanine + H2O + NAD+ -> H+ + NADH + Ammonium + Pyruvate in the cytosol. L-alanine dehydrogenase (EC 1.4.1.1), encoded by 914137.3.1112.peg or 914137.3.1113.peg.
- L-alanine <-> D-alanine in the cytosol. Alanine Racemase (EC 5.1.1.1), encoded by 914137.3.1837.peg.
- 2 D-alanine + ATP -> ADP + D-Alanyl-D-alanine + H+ + phosphate in the cytosol. D-alanine--D-alanine ligase (EC 6.3.2.4), no gene assigned.
- N(omega)-(L-Arginino)succinate <-> L-arginine + Fumarate in the cytosol. Argininosuccinate Lyase (EC 4.3.2.1), encoded by 914137.3.100_25.peg.
- L-aspartate + ATP + L-citrulline -> AMP + N(omega)-(L-Arginino)succinate + H+ + Diphosphate in the cytosol. Argininosuccinate Synthase (EC 6.3.4.5), encoded by 914137.3.155_23.peg.
- L-aspartate + ATP + L-glutamine + H2O -> AMP + L-asparagine + L-glutamate + H+ + Diphosphate in the cytosol. Asparagine Synthase (Glutamine-Hydrolysing) (EC 6.3.5.4), encoded by 914137.3.192_11.peg.
- L-asparagine + H2O -> L-aspartate + Ammonium in the cytosol. L-Asparagine Amidohydrolase / Cyanoamino Acid Metabolism / Nitrogen Metabolism Ec:3.5.1.1 Ec:3.5.1.38, encoded by 914137.3.536_15.peg.
- L-aspartate + ATP + Ammonium -> AMP + L-asparagine + H+ + Diphosphate in the cytosol. asparagine synthetase (EC 6.3.1.1), encoded by 914137.3.562.peg.
- 2-Oxoglutarate + L-aspartate <-> L-glutamate + Oxaloacetate in the cytosol. Aspartate Transaminase (EC 2.6.1.1), encoded by 914137.3.1674.peg.